Stanieria-Cyanosphaera (paromita98/RECONSTRUCTION-OF-GENOME-SCALE-METABOLIC-MODEL): partial TCA cycle (obligate autotrophs)
Organism: Stanieria cyanosphaera
27 reactions and 8 genes.

- H2O + CO2 + Phosphoenolpyruvate → Phosphate + H+ + Oxaloacetate in the cytosol. phosphate:oxaloacetate carboxy-lyase (adding phosphate;phosphoenolpyruvate-forming) (EC 4.1.1.31), encoded by NC_019748_1_4270648_4273689.
- H2O + Acetyl-CoA + Oxaloacetate → H+ + CoA + Citrate in the cytosol. acetyl-CoA:oxaloacetate C-acetyltransferase (thioester-hydrolysing) (EC 2.3.3.3, 2.3.3.16, 2.3.3.1, 4.1.3.7), encoded by NC_019748_1_1416239_1415154.
- Citrate ⇌ Isocitrate in the cytosol. citrate hydroxymutase (EC 4.2.1.3, 4.2.1.4), encoded by NC_019748_1_3231240_3233834.
- NADP + Isocitrate → CO2 + 2-Oxoglutarate + NADPH in the cytosol. Isocitrate:NADP+ oxidoreductase (decarboxylating) (EC 1.1.1.42), encoded by NC_019748_1_4218202_4216796.
- NADP + Isocitrate ⇌ H+ + NADPH + Oxalosuccinate in the cytosol. Isocitrate:NADP+ oxidoreductase (decarboxylating) (EC 1.1.1.42), encoded by NC_019748_1_4218202_4216796.
- H+ + Oxalosuccinate → CO2 + 2-Oxoglutarate in the cytosol. oxalosuccinate carboxy-lyase (2-oxoglutarate-forming) (EC 1.1.1.42), encoded by NC_019748_1_4218202_4216796.
- NADP + D-threo-Isocitric acid ⇌ H+ + NADPH + Oxalosuccinate in the cytosol. Isocitrate:NADP+ oxidoreductase (EC 1.1.1.42), encoded by NC_019748_1_4218202_4216796.
- NADP + D-erythro-Isocitric acid ⇌ H+ + NADPH + Oxalosuccinate in the cytosol. Isocitrate:NADP+ oxidoreductase (EC 1.1.1.42), encoded by NC_019748_1_4218202_4216796.
- Isocitrate ⇌ H2O + cis-Aconitate in the cytosol. isocitrate hydro-lyase (cis-aconitate-forming) (EC 4.2.1.3, 4.2.1.4), encoded by NC_019748_1_3231240_3233834.
- Citrate ⇌ H2O + cis-Aconitate in the cytosol. citrate hydro-lyase (cis-aconitate-forming) (EC 4.2.1.3, 4.2.1.4), encoded by NC_019748_1_3231240_3233834.
- D-threo-Isocitric acid ⇌ H2O + cis-Aconitate in the cytosol. isocitrate hydro-lyase (cis-aconitate-forming) (EC 4.2.1.3, 4.2.1.4), encoded by NC_019748_1_3231240_3233834.
- D-erythro-Isocitric acid ⇌ H2O + cis-Aconitate in the cytosol. isocitrate hydro-lyase (cis-aconitate-forming) (EC 4.2.1.3, 4.2.1.4), encoded by NC_019748_1_3231240_3233834.
- Citrate ⇌ D-threo-Isocitric acid in the cytosol. citrate hydroxymutase (EC 4.2.1.3, 4.2.1.4), encoded by NC_019748_1_3231240_3233834.
- NADP + D-threo-Isocitric acid → CO2 + 2-Oxoglutarate + NADPH in the cytosol. Isocitrate:NADP+ oxidoreductase (decarboxylating) (EC 1.1.1.42), encoded by NC_019748_1_4218202_4216796.
- Citrate ⇌ D-erythro-Isocitric acid in the cytosol. citrate hydroxymutase (EC 4.2.1.3, 4.2.1.4), encoded by NC_019748_1_3231240_3233834.
- NADP + D-erythro-Isocitric acid → CO2 + 2-Oxoglutarate + NADPH in the cytosol. Isocitrate:NADP+ oxidoreductase (decarboxylating) (EC 1.1.1.42), encoded by NC_019748_1_4218202_4216796.
- O2 + L-Malate → H2O2 + Oxaloacetate in the cytosol. (S)-Malate:oxygen oxidoreductase (EC 1.1.5.4, 1.1.3.3), encoded by NC_019748_1_4227751_4229052.
- L-Malate ⇌ H2O + Fumarate in the cytosol. (S)-malate hydro-lyase (fumarate-forming) (EC 4.2.1.2), encoded by NC_019748_1_273229_274602.
- Fumarate + Menaquinol 8 → Succinate + Menaquinone 8 in the cytosol. fumarate reductase (EC 1.3.5.1), encoded by NC_019748_1_1570805_1570092 and NC_019748_1_2134632_2136218.
- Succinate + Ubiquinone-8 → Fumarate + Ubiquinol-8 in the cytosol. fumarate reductase complex (i.e. FRD, involved in anaerobic respiration, repressed in aerobic respiration) (EC 1.3.5.1), encoded by NC_019748_1_2134632_2136218.
- Fumarate + 2-Demethylmenaquinol 8 → Succinate + 2-Demethylmenaquinone 8 in the cytosol. fumarate reductase (EC 1.3.5.1), encoded by NC_019748_1_1570805_1570092 and NC_019748_1_2134632_2136218.
- Succinate + Ubiquinone-6 → Fumarate + Ubiquinol-6 in the cytosol. Succinic dehydrogenase (EC 1.3.5.1), encoded by NC_019748_1_2134632_2136218.
- Fumarate [cytosol] + mql7 [extracellular space] ⇌ Succinate [cytosol] + Menaquinone 7 [extracellular space]. succinate dehydrogenase (menaquinol 7:0 proton) (EC 1.3.5.1), encoded by NC_019748_1_1570805_1570092 and NC_019748_1_2134632_2136218.
- Fumarate [cytosol] + methymenaquinol 7 [extracellular space] → Succinate [cytosol] + methylmenaquinone 7 [extracellular space]. succinate dehydrogenase (methylmenaquinol 7: 0proton) (EC 1.3.5.1), encoded by NC_019748_1_1570805_1570092 and NC_019748_1_2134632_2136218.
- L-Malate + Menaquinone 8 → Oxaloacetate + Menaquinol 8 in the cytosol. Malate dehydrogenase (menaquinone 8 as acceptor) (EC 1.1.5.4, 1.1.3.3), encoded by NC_019748_1_4227751_4229052.
- L-Malate + Ubiquinone-8 → Oxaloacetate + Ubiquinol-8 in the cytosol. FAD-dependent malate dehydrogenase (EC 1.1.5.4, 1.1.3.3), encoded by NC_019748_1_4227751_4229052.
- L-Malate + Menaquinone6 → Oxaloacetate + Menaquinol6 in the cytosol. MDH4 (EC 1.1.5.4, 1.1.3.3), encoded by NC_019748_1_4227751_4229052.